AGORA2 Enterococcus faecium Com15: Reactions with no subsystem
Organism: Enterococcus faecium Com15
12 reactions and 15 genes.

1. ATP synthase (four protons for one ATP), EC 3.6.3.14
   ADP [cytosol] + 4 H+ [extracellular space] + phosphate [cytosol] -> ATP [cytosol] + H2O [cytosol] + 3 H+ [cytosol]
   Genes: unknown gene and EFWG_RS06535 and EFWG_RS06515 and unknown genes and EFWG_RS06525 and EFWG_RS06530 and unknown gene and EFWG_RS06520

2. Fe2 NAD oxidoreductase
   2 Fe2+ + H+ + NAD+ <-> 2 Fe3+ + NADH  (cytosol)
   Genes: EFWG_RS17305 or EFWG_RS15700 or EFWG_RS17040

3. bio1
   0.0079397 10-Formyltetrahydrofolate + 0.0079397 2-Demethylmenaquinone 8 + 0.0079397 5-Methyltetrahydrofolate + 0.0079397 acyl carrier protein + 0.0018061 Peptidoglycan polymer (n subunits) + 0.0079397 Adenosylcobalamin + 0.0018061 Anteisoheptadecanoyllipoteichoic acid (n=24), linked, unsubstituted + 0.0018061 Anteisoheptadecanoyllipoteichoic acid (n=24), linked, N-acetyl-D-glucosamine + 0.0018061 Anteisoheptadecanoyllipoteichoic acid (n=24), linked, D-alanine substituted + 0.0018061 Anteisoheptadecanoyllipoteichoic acid (n=24), linked, glucose substituted + 0.26756 L-alanine + 0.0079397 S-Adenosyl-L-methionine + 0.1934 L-arginine + 0.14833 L-asparagine + 0.14833 L-aspartate + 41.2914 ATP + 0.0079397 calcium(2+) + 0.0079397 Chloride + 0.0085871 cardiolipin (tetraoctadecanoyl, n-C18:0) + 0.0085871 cardiolipin (14-methyl-hexadecanoyl, anteiso-C17) + 0.0085871 cardiolipin (15-methyl-hexadecanoyl, iso-C17) + 0.0079397 CoA + 0.0079397 Co2+ + 0.026124 CTP + 0.0079397 Cu2+ + 0.056954 L-cysteine + 0.016421 dATP + 0.010455 dCTP + 0.010455 dGTP + DNA replication + 0.016421 dTTP + 0.0079397 FAD + 0.0079397 Fe2+ + 0.0079397 Fe3+ + 0.261 L-glutamine + 0.261 L-glutamate + 0.40933 Glycine + 0.0018061 glycerol teichoic acid (n=45), linked, unsubstituted + 0.0018061 glycerol teichoic acid (n=45), linked, D-ala substituted + 0.0018061 glycerol teichoic acid (n=45), linked, glucose substituted + 0.0079397 Reduced glutathione + 0.042403 GTP + 41.257 H+ + 0.081948 L-histidine + 0.0018061 Isoheptadecanoyllipoteichoic acid (n=24), linked, unsubstituted + 0.0018061 Isoheptadecanoyllipoteichoic acid (n=24), linked, N-acetyl-D-glucosamine + 0.0018061 Isoheptadecanoyllipoteichoic acid (n=24), linked, D-alanine substituted + 0.0018061 Isoheptadecanoyllipoteichoic acid (n=24), linked, glucose substituted + 0.27043 L-isoleucine + 0.0079397 potassium + 0.34746 L-leucine + 0.3237 L-lysine + 0.1135 L-methionine + 0.0079397 magnesium + 0.0079397 Mn2+ + 0.0079397 Menaquinone 8 + 0.0079397 NAD+ + 0.0079397 NADP+ + 0.0085871 phosphatidylethanolamine (dioctadecanoyl, n-C18:0) + 0.0085871 Phosphatidylethanolamine (14-methyl-hexadecanoyl, anteiso-C17) + 0.0085871 Phosphatidylethanolamine (15-methyl-hexadecanoyl, iso-C17) + 0.0085871 Phosphatidylglycerol (dioctadecanoyl, n-C18:0) + 0.0085871 Phosphatidylglycerol (14-methyl-hexadecanoyl, anteiso-C17) + 0.0085871 Phosphatidylglycerol (15-methyl-hexadecanoyl, iso-C17) + 0.17619 L-phenylalanine + 0.0079397 Protoheme + 0.16103 L-proline + Protein biosynthesis + 0.0079397 Putrescine + 0.0079397 Pyridoxal 5-phosphate + 0.0079397 Ubiquinone-8 + 0.0079397 Riboflavin + RNA transcription + 0.21675 L-serine + 0.0079397 Siroheme + 0.0079397 sulfate + 0.0079397 Spermidine + 0.0018061 Stearoyllipoteichoic acid (n=24), linked, unsubstituted + 0.0018061 Stearoyllipoteichoic acid (n=24), linked, N-acetyl-D-glucosamine + 0.0018061 Stearoyllipoteichoic acid (n=24), linked, D-alanine substituted + 0.0018061 Stearoyllipoteichoic acid (n=24), linked, glucose substituted + 0.0018061 minor teichoic acid (acetylgalactosamine glucose phosphate, n=30) + 0.0079397 5,6,7,8-Tetrahydrofolate + 0.0079397 Thiamine diphosphate + 0.18684 L-threonine + 0.054496 L-tryptophan + 0.11104 L-tyrosine + 0.0018061 Undecaprenyl diphosphate + 0.001806 UDP-D-glucuronate + 0.028225 UTP + 0.30772 L-valine + 0.0079397 Zinc -> 0.0072242 Peptidoglycan polymer (n-1 subunits) + 41.257 ADP + 0.0079397 apoprotein + Produced biomass + 0.0079397 Cobinamide + 0.0079397 5,6-Dimethylbenzimidazole + 45.354 H2O + 41.2491 phosphate + 0.1849 Diphosphate  (cytosol)

4. flavin reductase (NAD), EC 1.5.1.36, 1.5.1.41
   H+ + NADH + Riboflavin -> NAD+ + Reduced riboflavin  (cytosol)
   Genes: EFWG_RS12300

5. frdo, EC 1.18.1.2
   Reduced ferredoxin + NADP+ -> Oxidized ferredoxin + H+ + NADPH  (cytosol)
   Genes: WP_002315792.1

6. NADH dehydrogenase (menaquinone-8 & 0 protons), EC 1.6.5.3
   H+ + Menaquinone 8 + NADH -> Menaquinol 8 + NAD+  (cytosol)
   Genes: WP_002315805.1 or EFWG_RS15930

7. NADH dehydrogenase (ubiquinone-8 ), EC 1.6.5.3
   H+ + NADH + Ubiquinone-8 -> NAD+ + Ubiquinol-8  (cytosol)
   Genes: WP_002315805.1 or EFWG_RS15930

8. NADH dehydrogenase (ubiquinone-8 & 3.5 protons), EC 1.6.5.3
   4.5 H+ [cytosol] + NADH [cytosol] + Ubiquinone-8 [cytosol] -> 3.5 H+ [extracellular space] + NAD+ [cytosol] + Ubiquinol-8 [cytosol]
   Genes: WP_002309372.1

9. NADH dehydrogenase (menaquinone-8 & 2 protons), EC 1.6.5.3
   3 H+ [cytosol] + Menaquinone 8 [cytosol] + NADH [cytosol] -> 2 H+ [extracellular space] + Menaquinol 8 [cytosol] + NAD+ [cytosol]
   Genes: WP_002309372.1

10. NADH dehydrogenase (demethylmenaquinone-8 & 2.8 protons), EC 1.6.5.3
   2-Demethylmenaquinone 8 [cytosol] + 3.8 H+ [cytosol] + NADH [cytosol] -> 2-Demethylmenaquinol 8 [cytosol] + 2.8 H+ [extracellular space] + NAD+ [cytosol]
   Genes: WP_002309372.1

11. NADH dehydrogenase (demethylmenaquinone-8 & 0 protons), EC 1.6.5.3
   2-Demethylmenaquinone 8 + H+ + NADH -> 2-Demethylmenaquinol 8 + NAD+  (cytosol)
   Genes: WP_002315805.1 or EFWG_RS15930

12. sn-glycerol 3-phosphate:quinone oxidoreductase
   Glycerol 3-phosphate + Chinone <-> Dihydroxyacetone phosphate + Hydroquinone  (cytosol)
   Genes: WP_002291040.1 or WP_002308606.1